One subsystem of SsalmonicidaATCC50377 (maureencarey/paradigm), a genome-scale metabolic model of an organism or community that the file does not name: 5 reactions and 6 genes.
The model file names no subsystems; reactions are grouped by the subsystem or pathway that their identifiers have in BiGG, VMH, KEGG or MetaCyc, so a group may be only a fragment of its pathway.

reaction | equation | compartment | EC | gene rule | PMID
Tryptophanase (L-tryptophan) | H2O + L-Tryptophan => Indole + Ammonium + Pyruvate | cytosol | 4.1.99.1 | SS50377_10178-t26_1-p1 or SS50377_10831-t26_1-p1 or SS50377_10844-t26_1-p1 | -
Aldehyde dehydrogenase  indole 3 acetaldehyde  NADP | H2O + Indole 3 acetaldehyde + NADP+ => 2 H+ + Indole 3 acetate + NADPH | cytosol | 1.2.1.5 | - | -
Tyrosine transaminase | 2-Oxoglutarate + L-Tyrosine => 3-(4-Hydroxyphenyl)pyruvate + L-Glutamate | cytosol | 2.6.1.9, 2.6.1.1, 2.6.1.57, 2.6.1.5 | SS50377_10772-t26_1-p1 or SS50377_16236-t26_1-p1 or SS50377_17247-t26_1-p1 | -
Tyrosine transaminase  irreversible | 3-(4-Hydroxyphenyl)pyruvate + L-Glutamate => 2-Oxoglutarate + L-Tyrosine | cytosol | 2.6.1.9, 2.6.1.1, 2.6.1.57, 2.6.1.5 | SS50377_16236-t26_1-p1 | -
Phenylalanine transaminase | 2-Oxoglutarate + L-Phenylalanine => L-Glutamate + Phenylpyruvate | cytosol | 2.6.1.5, 2.6.1.57, 2.6.1.9, 2.6.1.42, 2.6.1.58, 2.6.1.1 | SS50377_10772-t26_1-p1 or SS50377_16236-t26_1-p1 or SS50377_17247-t26_1-p1 | -

Genes: SS50377_10178-t26_1-p1, SS50377_10831-t26_1-p1, SS50377_10844-t26_1-p1, SS50377_10772-t26_1-p1, SS50377_16236-t26_1-p1, SS50377_17247-t26_1-p1

Subsystem: Tyrosine, Tryptophan, and Phenylalanine Metabolism